EMBL GEMs Escherichia coli IAI39: Transport, extracellular
Organism: Escherichia coli IAI39
72 reactions and 71 genes.
The model file names no subsystems; reactions are grouped by the subsystem or pathway that their identifiers have in BiGG, VMH, KEGG or MetaCyc, so a group may be only a fragment of its pathway.

reaction | equation | compartment | EC | gene rule | PMID
4 aminobutyrate reversible transport in via proton symport | 4-Aminobutanoate [extracellular space] + H+ [extracellular space] <=> 4-Aminobutanoate [cytosol] + H+ [cytosol] | several | - | YP_002408785.1 | -
Acetoacetate transport via proton symport | Acetoacetate [extracellular space] + H+ [extracellular space] <=> Acetoacetate [cytosol] + H+ [cytosol] | several | - | YP_002408321.1 | -
Acetaldehyde reversible transport | Acetaldehyde [extracellular space] <=> Acetaldehyde [cytosol] | several | - | none (spontaneous) | -
N-acetyl-D-mannosamine transport via PTS | Phosphoenolpyruvate [cytosol] + N-Acetyl-D-mannosamine [extracellular space] => N-Acetyl-D-mannosamine 6-phosphate [cytosol] + Pyruvate [cytosol] | several | - | YP_002407241.1 and YP_002407242.1 and YP_002407243.1 and YP_002408511.1 and YP_002408512.1 | -
N-acetylneuraminate proton symport | N-Acetylneuraminate [extracellular space] + H+ [extracellular space] => N-Acetylneuraminate [cytosol] + H+ [cytosol] | several | - | YP_002409616.1 | -
Adenine transport in via proton symport | Adenine [extracellular space] + H+ [extracellular space] => Adenine [cytosol] + H+ [cytosol] | several | - | YP_002410052.1 | -
L alanine reversible transport via proton symport | L-Alanine [extracellular space] + H+ [extracellular space] <=> L-Alanine [cytosol] + H+ [cytosol] | several | - | YP_002406055.1 or YP_002410539.1 | -
Aspartate transport via proton symport (2 H) | L-Aspartate [extracellular space] + 2 H+ [extracellular space] => L-Aspartate [cytosol] + 2 H+ [cytosol] | several | - | YP_002409922.1 | -
L-asparate transport via proton symport (3 H) | L-Aspartate [extracellular space] + 3 H+ [extracellular space] => L-Aspartate [cytosol] + 3 H+ [cytosol] | several | - | YP_002410416.1 or YP_002410467.1 | -
Butyrate transport via proton symport, reversible | Butyrate (n-C4:0) [extracellular space] + H+ [extracellular space] <=> Butyrate (n-C4:0) [cytosol] + H+ [cytosol] | several | - | YP_002408321.1 | -
Benzoate transport (diffusion) | Benzoate [extracellular space] <=> Benzoate [cytosol] | several | - | none (spontaneous) | -
Lysine/Cadaverine antiporter | 1,5-Diaminopentane [cytosol] + H+ [extracellular space] + L-Lysine [extracellular space] => H+ [cytosol] + L-Lysine [cytosol] + 1,5-Diaminopentane [extracellular space] | several | - | YP_002410426.1 | -
Choline transport via proton symport | Choline [extracellular space] + H+ [extracellular space] <=> Choline [cytosol] + H+ [cytosol] | several | - | YP_002406411.1 or YP_002407260.1 | -
CO2 transporter via diffusion | CO2 [extracellular space] <=> CO2 [cytosol] | several | - | none (spontaneous) | -
Carnitine/butyrobetaine antiporter | Gamma-butyrobetaine [cytosol] + L-Carnitine [extracellular space] => L-Carnitine [cytosol] + Gamma-butyrobetaine [extracellular space] | several | - | YP_002406089.1 | -
Deoxyadenosine transport in via proton symport | Deoxyadenosine [extracellular space] + H+ [extracellular space] => Deoxyadenosine [cytosol] + H+ [cytosol] | several | - | YP_002406715.1 or YP_002408491.1 or YP_002409307.1 or YP_002410101.1 | -
Deoxycytidine transport in via proton symport | Deoxycytidine [extracellular space] + H+ [extracellular space] => Deoxycytidine [cytosol] + H+ [cytosol] | several | - | YP_002408261.1 or YP_002408491.1 or YP_002409307.1 or YP_002410101.1 | -
Deoxyguanosine transport in via proton symport | Deoxyguanosine [extracellular space] + H+ [extracellular space] => Deoxyguanosine [cytosol] + H+ [cytosol] | several | - | YP_002409307.1 | -
Deoxyinosine transport in via proton symport | Deoxyinosine [extracellular space] + H+ [extracellular space] => Deoxyinosine [cytosol] + H+ [cytosol] | several | - | YP_002409307.1 | -
D lactate transport via proton symport | H+ [extracellular space] + D-Lactate [extracellular space] <=> H+ [cytosol] + D-Lactate [cytosol] | several | - | YP_002409372.1 or YP_002410001.1 | -
Deoxyribose transport via ABC system | ATP [cytosol] + H2O [cytosol] + Deoxyribose [extracellular space] => ADP [cytosol] + H+ [cytosol] + Phosphate [cytosol] + Deoxyribose [cytosol] | several | - | YP_002409150.1 and YP_002409653.1 and YP_002409654.1 and YP_002409655.1 | -
Deoxyuridine transport in via proton symport | Deoxyuridine [extracellular space] + H+ [extracellular space] => Deoxyuridine [cytosol] + H+ [cytosol] | several | - | YP_002408491.1 or YP_002409307.1 or YP_002410101.1 | -
Formate transport via diffusion | Formate [extracellular space] <=> Formate [cytosol] | several | - | YP_002408207.1 or YP_002408578.1 | -
Fructose transport via PEP:Pyr PTS (f6p generating) | Phosphoenolpyruvate [cytosol] + D-Fructose [extracellular space] => D-Fructose 6-phosphate [cytosol] + Pyruvate [cytosol] | several | - | YP_002407241.1 and YP_002407242.1 and YP_002407243.1 and YP_002408511.1 and YP_002408512.1 | -
L-fucose transport via proton symport | L-Fucose [extracellular space] + H+ [extracellular space] <=> L-Fucose [cytosol] + H+ [cytosol] | several | - | YP_002409147.1 | -
Fumarate transport via proton symport (2 H) | Fumarate [extracellular space] + 2 H+ [extracellular space] => Fumarate [cytosol] + 2 H+ [cytosol] | several | - | YP_002409922.1 | -
Fumarate transport via proton symport (3 H) | Fumarate [extracellular space] + 3 H+ [extracellular space] => Fumarate [cytosol] + 3 H+ [cytosol] | several | - | YP_002406623.1 or YP_002410416.1 or YP_002410467.1 | -
D-glucose transport in via proton symport | D-Glucose [extracellular space] + H+ [extracellular space] => D-Glucose [cytosol] + H+ [cytosol] | several | - | YP_002409282.1 | -
Glyceraldehyde facilitated diffusion | D-Glyceraldehyde [extracellular space] <=> D-Glyceraldehyde [cytosol] | several | - | YP_002408999.1 | -
Glycolate transport via proton symport, reversible | Glycolate [extracellular space] + H+ [extracellular space] <=> Glycolate [cytosol] + H+ [cytosol] | several | - | YP_002409372.1 or YP_002410001.1 | -
Glycerol transport via channel | Glycerol [cytosol] <=> Glycerol [extracellular space] | several | - | YP_002408999.1 | -
Glycine reversible transport via proton symport | Glycine [extracellular space] + H+ [extracellular space] <=> Glycine [cytosol] + H+ [cytosol] | several | - | YP_002406055.1 or YP_002407260.1 or YP_002410539.1 | -
Guanosine transport in via proton symport | Guanosine [extracellular space] + H+ [extracellular space] => Guanosine [cytosol] + H+ [cytosol] | several | - | YP_002406715.1 or YP_002409307.1 | -
Guanine reversible transport via proton symport | Guanine [extracellular space] + H+ [extracellular space] => Guanine [cytosol] + H+ [cytosol] | several | - | YP_002410052.1 | -
H2O transport via diffusion | H2O [extracellular space] <=> H2O [cytosol] | several | - | YP_002408239.1 (can also be spontaneous) | -
H2St | Hydrogen sulfide [extracellular space] <=> Hydrogen sulfide [cytosol] | several | - | none (spontaneous) | -
L-idonate transport via proton symport, reversible | H+ [extracellular space] + L-Idonate [extracellular space] <=> H+ [cytosol] + L-Idonate [cytosol] | several | 3.6.3 | YP_002410597.1 | -
Indole transport via proton symport, reversible | H+ [extracellular space] + Indole [extracellular space] <=> H+ [cytosol] + Indole [cytosol] | several | - | YP_002409561.1 | -
Potassium reversible transport  via proton symport | H+ [extracellular space] + Potassium [extracellular space] => H+ [cytosol] + Potassium [cytosol] | several | - | YP_002409075.1 | -
Lactose transport via proton symport | H+ [extracellular space] + Lactose [extracellular space] <=> H+ [cytosol] + Lactose [cytosol] | several | - | YP_002406377.1 | -
L lactate reversible transport via proton symport | H+ [extracellular space] + L-Lactate [extracellular space] <=> H+ [cytosol] + L-Lactate [cytosol] | several | - | YP_002409372.1 or YP_002410001.1 | -
L lysine reversible transport via proton symport | H+ [extracellular space] + L-Lysine [extracellular space] => H+ [cytosol] + L-Lysine [cytosol] | several | - | YP_002408256.1 | -
Malate transport via proton symport (2 H) | 2 H+ [extracellular space] + L-Malate [extracellular space] => 2 H+ [cytosol] + L-Malate [cytosol] | several | - | YP_002409922.1 | -
Alpha ketoglutaratemalate transporter | 2-Oxoglutarate [cytosol] + L-Malate [extracellular space] <=> L-Malate [cytosol] + 2-Oxoglutarate [extracellular space] | several | - | YP_002407360.1 | -
2 oxoglutarate reversible transport via symport | 2-Oxoglutarate [extracellular space] + H+ [extracellular space] <=> 2-Oxoglutarate [cytosol] + H+ [cytosol] | several | - | YP_002407360.1 or YP_002408731.1 | -
Malate transport via proton symport (3 H) | 3 H+ [extracellular space] + L-Malate [extracellular space] => 3 H+ [cytosol] + L-Malate [cytosol] | several | - | YP_002410416.1 or YP_002410467.1 | -
Maltopentaose transport via ABC system | ATP [cytosol] + H2O [cytosol] + Maltopentaose [extracellular space] => ADP [cytosol] + H+ [cytosol] + Maltopentaose [cytosol] + Phosphate [cytosol] | several | - | YP_002410326.1 and YP_002410327.1 and YP_002410328.1 and YP_002410329.1 and YP_002410330.1 | -
Maltotetraose transport via ABC system | ATP [cytosol] + H2O [cytosol] + Maltotetraose [extracellular space] => ADP [cytosol] + H+ [cytosol] + Maltotetraose [cytosol] + Phosphate [cytosol] | several | 3.6.3 | YP_002410326.1 and YP_002410327.1 and YP_002410328.1 and YP_002410329.1 and YP_002410330.1 | -
Mannose-6-phosphate transport via phosphate antiport | 2 Phosphate [cytosol] + D-Mannose 6-phosphate [extracellular space] => D-Mannose 6-phosphate [cytosol] + 2 Phosphate [extracellular space] | several | - | YP_002410139.1 | -
Melibiose transport in via symport | H+ [extracellular space] + Melibiose [extracellular space] => H+ [cytosol] + Melibiose [cytosol] | several | - | YP_002410413.1 | -
Sodium proton antiporter  HNA is 11 | Sodium [cytosol] + H+ [extracellular space] => H+ [cytosol] + Sodium [extracellular space] | several | - | YP_002407522.1 or YP_002407554.1 or YP_002408408.1 or YP_002410071.1 or YP_002410359.1 | -
Sodium proton antiporter (H:NA is 1.5) | 2 Sodium [cytosol] + 3 H+ [extracellular space] => 3 H+ [cytosol] + 2 Sodium [extracellular space] | several | - | YP_002407862.1 | -
Ammonia reversible transport | Ammonium [extracellular space] <=> Ammonium [cytosol] | several | - | YP_002406266.1 (can also be spontaneous) | -
NMN permease | NMN [extracellular space] => NMN [cytosol] | several | - | YP_002406745.1 | -
O2 transport  diffusion | O2 [extracellular space] <=> O2 [cytosol] | several | - | none (spontaneous) | -
Phosphate reversible transport via symport | H+ [extracellular space] + Phosphate [extracellular space] <=> H+ [cytosol] + Phosphate [cytosol] | several | - | YP_002409390.1 or YP_002409875.1 | -
Pantothenate sodium symporter | Sodium [extracellular space] + (R)-Pantothenate [extracellular space] <=> Sodium [cytosol] + (R)-Pantothenate [cytosol] | several | - | YP_002409660.1 | -
L proline reversible transport via proton symport | H+ [extracellular space] + L-Proline [extracellular space] <=> H+ [cytosol] + L-Proline [cytosol] | several | - | YP_002406323.1 or YP_002410404.1 | -
Na+/Proline-L symporter | Sodium [extracellular space] + L-Proline [extracellular space] => Sodium [cytosol] + L-Proline [cytosol] | several | - | YP_002408103.1 | -
Putrescine/ornithine antiporter | Ornithine [cytosol] + Putrescine [extracellular space] <=> Putrescine [cytosol] + Ornithine [extracellular space] | several | - | YP_002406676.1 | -
Putrescine transport in via proton symport, reversible | H+ [extracellular space] + Putrescine [extracellular space] => H+ [cytosol] + Putrescine [cytosol] | several | - | YP_002406676.1 | -
L-serine via sodium symport | Sodium [extracellular space] + L-Serine [extracellular space] => Sodium [cytosol] + L-Serine [cytosol] | several | - | YP_002409489.1 | -
SO4t4 2 | 2 Sodium [extracellular space] + Sulfate [extracellular space] => 2 Sodium [cytosol] + Sulfate [cytosol] | several | - | YP_002408395.1 | -
Spermidine transport out via proton antiport | Spermidine [cytosol] + H+ [extracellular space] => H+ [cytosol] + Spermidine [extracellular space] | several | - | YP_002408074.1 | -
L-threonine  via sodium symport | Sodium [extracellular space] + L-Threonine [extracellular space] => Sodium [cytosol] + L-Threonine [cytosol] | several | - | YP_002409489.1 | -
Urea transport via facilitate diffusion | Urea [extracellular space] <=> Urea [cytosol] | several | - | YP_002408999.1 | -
Uridine transport in via proton symport | H+ [extracellular space] + Uridine [extracellular space] => H+ [cytosol] + Uridine [cytosol] | several | - | YP_002408261.1 or YP_002408491.1 or YP_002408498.1 or YP_002409307.1 or YP_002410101.1 | -
Xanthosine transport in via proton symport | H+ [extracellular space] + Xanthosine [extracellular space] <=> H+ [cytosol] + Xanthosine [cytosol] | several | - | YP_002406715.1 or YP_002408498.1 | -
Citrate transport via succinate antiport | Succinate [cytosol] + Citrate [extracellular space] => Citrate [cytosol] + Succinate [extracellular space] | several | - | YP_002406614.1 | -
Succinate transport via proton symport (2 H) | 2 H+ [extracellular space] + Succinate [extracellular space] => 2 H+ [cytosol] + Succinate [cytosol] | several | - | YP_002409922.1 | -
Succinate transport via proton symport | H+ [extracellular space] + Succinate [extracellular space] <=> H+ [cytosol] + Succinate [cytosol] | several | - | YP_002406724.1 or YP_002407360.1 | -
Succintate transport via proton symport (3 H) | 3 H+ [extracellular space] + Succinate [extracellular space] => 3 H+ [cytosol] + Succinate [cytosol] | several | - | YP_002410416.1 or YP_002410467.1 | -

Genes: YP_002408785.1, YP_002408321.1, YP_002407241.1, YP_002407242.1, YP_002407243.1, YP_002408511.1, YP_002408512.1, YP_002409616.1, YP_002410052.1, YP_002407360.1, YP_002408731.1, YP_002406055.1, YP_002410539.1, YP_002409922.1, YP_002410416.1, YP_002410467.1, YP_002410426.1, YP_002406411.1, YP_002407260.1, YP_002406614.1, YP_002406089.1, YP_002406715.1, YP_002408491.1, YP_002409307.1, YP_002410101.1, YP_002408261.1, YP_002409372.1, YP_002410001.1, YP_002409150.1, YP_002409653.1, YP_002409654.1, YP_002409655.1, YP_002408207.1, YP_002408578.1, YP_002409147.1, YP_002406623.1, YP_002409282.1, YP_002408999.1, YP_002408239.1, YP_002410597.1, YP_002409561.1, YP_002409075.1, YP_002406377.1, YP_002408256.1, YP_002410326.1, YP_002410327.1, YP_002410328.1, YP_002410329.1, YP_002410330.1, YP_002410139.1, YP_002410413.1, YP_002407522.1, YP_002407554.1, YP_002408408.1, YP_002410071.1, YP_002410359.1, YP_002407862.1, YP_002406266.1, YP_002406745.1, YP_002409390.1, YP_002409875.1, YP_002409660.1, YP_002406323.1, YP_002410404.1, YP_002408103.1, YP_002406676.1, YP_002409489.1, YP_002408395.1, YP_002408074.1, YP_002406724.1, YP_002408498.1